Reactions with no subsystem in Salmonella typhimurium (strain SL1344) (part 1 of 6)
Subsystem of Path2Models BMID000000140711, a genome-scale metabolic model of Salmonella typhimurium (strain SL1344). It holds 889 reactions and 585 genes.

1. R07462 (MNXR17316_i), EC 2.7.7.73
   C15814 <=> C15815  (intracellular)
   Genes: SL1344_4101

2. R07465 (MNXR17319_i)
   2-iminoacetate + C15815 + L-tyrosine zwitterion <=> 4-methyl-5-(2-phosphonatooxyethyl)thiazole(2-)  (intracellular)
   Genes: SL1344_4099

3. R07464 (MNXR17318_i)
   4-methyl-5-(2-phosphonatooxyethyl)thiazole(2-) <=> C15815 + 1-deoxy-D-xylulose 5-phosphate(2-) + L-tyrosine zwitterion  (intracellular)
   Genes: SL1344_4099 or SL1344_4098

4. MNXR24802_i, EC 2.8.1.10
   2-iminoacetate + 1-deoxy-D-xylulose 5-phosphate(2-) + a thiocarboxy-adenylated-[ThiS-Protein] <=> a ThiS sulfur-carrier protein + 2 H2O + (R,Z)- 2-(2-carboxy-4-methylthiazol-5(2H)-ylidene)ethyl phosphate  (intracellular)
   Genes: MetaCyc_GH9O_5139_MONOMER

5. MNXR24017_i, EC 2.7.7.73
   diphosphate(3-) + a carboxy-adenylated-[ThiS sulfur-carrier protein] <=> a ThiS sulfur-carrier protein + ATP  (intracellular)

6. MNXR62641_i, EC 2.5.1.3
   2 H(+) + 2-Methyl-4-amino-5-hydroxymethylpyrimidine diphosphate + (R,Z)- 2-(2-carboxy-4-methylthiazol-5(2H)-ylidene)ethyl phosphate <=> diphosphate(3-) + CO(2) + thiamine(1+) monophosphate(2-)  (intracellular)
   Genes: MetaCyc_GH9O_5142_MONOMER

7. pyruvate:NAD+ 2-oxidoreductase (CoA-acetylating) (MNXR4132_i), EC 1.2.1.-, 1.2.1.51, 1.2.4.1, 1.8.1.4, 2.3.1.12
   CoA + pyruvate + NAD(+) <=> NADH(2-) + CO(2) + acetyl-CoA(4-)  (intracellular)
   Genes: SL1344_0152 or SL1344_0153 or SL1344_0154 or SL1344_0819 or SL1344_0910 or SL1344_3213 or SL1344_4063 or MetaCyc_GH9O_188_MONOMER or MetaCyc_GH9O_2586_MONOMER

8. Acetyl-CoA:carbon-dioxide ligase (ADP-forming) (MNXR48676_i), EC 6.4.1.2
   acetyl-CoA(4-) + Carboxybiotin-carboxyl-carrier protein <=> malonyl-CoA(5-) + Holo-[carboxylase]  (intracellular)
   Genes: SL1344_0233 or SL1344_2335 or SL1344_3352 or SL1344_3353

9. biotin-carboxyl-carrier-protein:carbon-dioxide ligase (ADP-forming) (MNXR48675_i), EC 6.3.4.14
   ATP + bicarbonate + Holo-[carboxylase] <=> Carboxybiotin-carboxyl-carrier protein + ADP + phosphate  (intracellular)
   Genes: SL1344_3353 or SL1344_0233 or SL1344_2335 or SL1344_3352

10. MNXR1597_i, EC 2.3.1.57, 2.6.1.29
   H(+) + CoA + N(1)-acetylsperminium(3+) <=> acetyl-CoA(4-) + spermine(4+)  (intracellular)
   Genes: MetaCyc_GH9O_1806_MONOMER

11. MNXR20296_i, EC 2.3.1.57
   H(+) + CoA + Aliphatic-N-Acetyl-Diamines <=> an aliphatic α,ω-diamine + acetyl-CoA(4-)  (intracellular)
   Genes: MetaCyc_GH9O_1806_MONOMER

12. MNXR4886_i, EC 2.3.1.57
   H(+) + CoA + N(1)-acetylspermidine <=> spermidine(3+) + acetyl-CoA(4-)  (intracellular)

13. TDPFUCACTRANS-RXN.c (MNXR38079_i), EC 2.3.1.-, 2.3.1.210
   H(+) + CoA + dTDP-4-acetamido-4,6-dideoxy-D-galactose <=> dTDP-4-amino-4,6-dideoxy-D-galactose + acetyl-CoA(4-)  (intracellular)
   Genes: MetaCyc_GH9O_4859_MONOMER

14. dTDP-4-amino-4,6-dideoxy-D-galactose:2-oxoglutarate aminotransferase (MNXR33700_i), EC 2.6.1.-, 2.6.1.59
   dTDP-4-amino-4,6-dideoxy-D-galactose + 2-oxoglutarate <=> dTDP-4-dehydro-6-deoxy-alpha-D-glucose + L-glutamate  (intracellular)
   Genes: MetaCyc_GH9O_4860_MONOMER

15. L-glutamate:ferredoxin oxidoreductase (deaminating) (MNXR61343_i), EC 1.4.7.1
   3 H(+) + NH4(+) + 2 reduced ferredoxin + 2-oxoglutarate <=> 2 oxidized ferredoxin + H2O + L-glutamate  (intracellular)
   Genes: MetaCyc_GH9O_4143_MONOMER or MetaCyc_GH9O_4144_MONOMER

16. hydrogen:ferredoxin oxidoreductase (MNXR56779_i), EC 1.12.7.2, 1.12.99.-
   2 H(+) + reduced ferredoxin <=> oxidized ferredoxin + H2  (intracellular)
   Genes: MetaCyc_GH9O_1430_MONOMER or MetaCyc_GH9O_1431_MONOMER or MetaCyc_GH9O_3919_MONOMER or MetaCyc_GH9O_3920_MONOMER or MetaCyc_GH9O_3921_MONOMER or MetaCyc_GH9O_3922_MONOMER

17. hydrogen:NAD+, ferredoxin oxidoreductase (MNXR57497_i), EC 1.12.1.4
   5 H(+) + NADH(2-) + 2 reduced ferredoxin <=> 2 oxidized ferredoxin + NAD(+) + 2 H2  (intracellular)
   Genes: MetaCyc_GH9O_1430_MONOMER or MetaCyc_GH9O_1431_MONOMER or MetaCyc_GH9O_3919_MONOMER or MetaCyc_GH9O_3920_MONOMER or MetaCyc_GH9O_3921_MONOMER or MetaCyc_GH9O_3922_MONOMER

18. plastocyanin:ferredoxin oxidoreductase (light-dependent) (MNXR61180_i), EC 1.97.1.12
   reduced ferredoxin + an oxidized plastocyanin <=> oxidized ferredoxin + hnu + a reduced plastocyanin  (intracellular)

19. MNXR26753_i, EC 1.10.3.9
   2 plastoquinol-9 + dioxygen <=> 2 plastoquinone-9 + 2 H2O + 4 hnu  (intracellular)

20. Plastoquinol:oxidized-plastocyanin oxidoreductase (MNXR60778_i), EC 1.10.9.1, 1.10.99.1
   2 H(+) + plastoquinol-9 + 2 an oxidized plastocyanin <=> 4 H(+) + plastoquinone-9 + 2 a reduced plastocyanin  (intracellular)

21. Ferredoxin:NADP+ oxidoreductase (MNXR2293_i), EC 1.18.1.2
   H(+) + 2 reduced ferredoxin + NADP(+) <=> 2 oxidized ferredoxin + NADPH  (intracellular)
   Genes: MetaCyc_GH9O_5049_MONOMER

22. R09094 (MNXR55423_i)
   H(+) + formate <=> CO(2) + H2  (intracellular)
   Genes: SL1344_1498 or SL1344_1499 or SL1344_1500 or SL1344_3982 or SL1344_3983 or SL1344_3984 or SL1344_4221 or MetaCyc_GH9O_3536_MONOMER

23. 2-Oxoglutarate dehydrogenase complex (MNXR595_i), EC 1.2.1.52, 1.2.4.2, 1.8.1.4, 2.3.1.61
   CoA + 2-oxoglutarate + NAD(+) <=> NADH(2-) + CO(2) + succinyl-CoA(5-)  (intracellular)
   Genes: SL1344_0154 or SL1344_0718 or SL1344_0719

24. 2-oxoglutarate:[dihydrolipoyllysine-residue succinyltransferase]-lipoyllysine 2-oxidoreductase (decarboxylating, acceptor-succinylating) (MNXR48458_i), EC 1.2.4.2
   2 H(+) + 2-oxoglutarate + Enzyme N6-(lipoyl)lysine <=> CO(2) + [Dihydrolipoyllysine-residue succinyltransferase] S-succinyldihydrolipoyllysine  (intracellular)
   Genes: SL1344_0154 or SL1344_0718 or SL1344_0719

25. RXN-13158.c (MNXR5662_i), EC 1.1.1.85
   NAD(+) + (2R,3S)-3-isopropylmalate(2-) <=> NADH(2-) + CO(2) + 4-methyl-2-oxopentanoate  (intracellular)
   Genes: SL1344_0112 or MetaCyc_GH9O_141_MONOMER

26. MNXR61836_i, EC 2.3.1.37
   H(+) + glycine + succinyl-CoA <=> CoA + CO(2) + 5-aminolevulinate  (intracellular)
   Genes: MetaCyc_GH9O_4595_MONOMER

27. MNXR62231_i
   2-Hydroxymuconate semialdehyde + CO(2) <=> H(+) + H(+) + 2-hydroxy-5-carboxymuconate-6-semialdehyde  (intracellular)

28. MNXR21085_i
   H(+) + 2-hydroxy-5-carboxymuconate-6-semialdehyde <=> 3,4-dihydroxybenzoate + dioxygen  (intracellular)

29. MNXR62055_i, EC 1.14.-.-
   H2O + 3-demethylubiquinol-8 + an oxidized electron acceptor <=> 5-methoxy-2-methyl-3-octaprenylhydroquinone + AH2 + dioxygen  (intracellular)
   Genes: MetaCyc_GH9O_2868_MONOMER

30. MNXR36762_i, EC 2.1.1.201
   H(+) + 5-methoxy-2-methyl-3-octaprenylhydroquinone + S-adenosyl-L-homocysteine <=> S-adenosyl-L-methionine + 6-methoxy-2-octaprenylhydroquinone  (intracellular)
   Genes: MetaCyc_GH9O_4916_MONOMER

31. MNXR36761_i, EC 1.14.13.-
   H2O + NADP(+) + 6-methoxy-2-octaprenylhydroquinone <=> H(+) + 2-methoxy-6-(all-trans-octaprenyl)phenol + dioxygen + NADPH  (intracellular)
   Genes: MetaCyc_GH9O_3800_MONOMER

32. 2-oxoglutarate:oxygen oxidoreductase (decarboxylating, ethylene-forming) (MNXR9562_i), EC 1.13.12.19
   2 H(+) + 2-oxoglutarate + dioxygen <=> 3 CO(2) + H2O + ethene  (intracellular)

33. formate:acceptor oxidoreductase (MNXR57340_i), EC 1.1.99.33
   H(+) + formate + an oxidized electron acceptor <=> CO(2) + AH2  (intracellular)
   Genes: MetaCyc_GH9O_4987_MONOMER

34. succinate:acceptor oxidoreductase (MNXR56677_i), EC 1.3.99.1
   AH2 + fumarate(2-) <=> succinate(2-) + an oxidized electron acceptor  (intracellular)
   Genes: SL1344_0714 or SL1344_0715 or SL1344_0716 or SL1344_0717 or SL1344_4277 or SL1344_4278 or SL1344_4279 or SL1344_4280 or MetaCyc_GH9O_5460_MONOMER or MetaCyc_GH9O_5461_MONOMER

35. MNXR61909_i, EC 1.3.99.-
   crotonobetainyl-CoA + AH2 <=> gamma-butyrobetainyl-CoA + an oxidized electron acceptor  (intracellular)
   Genes: MetaCyc_GH9O_89_MONOMER

36. MNXR63868_i, EC 2.8.3.-
   4-(trimethylammonio)butanoate + L-carnitinyl-CoA <=> (R)-carnitine + gamma-butyrobetainyl-CoA  (intracellular)
   Genes: MetaCyc_GH9O_87_MONOMER

37. MNXR62007_i, EC 6.2.1.-
   diphosphate(3-) + AMP + L-carnitinyl-CoA <=> CoA + (R)-carnitine + ATP  (intracellular)
   Genes: MetaCyc_GH9O_86_MONOMER

38. MNXR62777_i, EC 1.3.99.-
   H(+) + AH2 + N-methylmyosmine <=> (S)-nicotine + an oxidized electron acceptor  (intracellular)

39. MNXR62780_i
   H2O + an oxidized electron acceptor + 4-oxo-4-(pyridin-3-yl)butanoate <=> AH2 + 4-(6-hydroxypyridin-3-yl)-4-oxobutanoate  (intracellular)

40. MNXR62000_i
   pyruvate + AH2 <=> (S)-lactate + an oxidized electron acceptor  (intracellular)
   Genes: MetaCyc_GH9O_4579_MONOMER

41. NADH:acceptor oxidoreductase (MNXR56309_i), EC 1.6.99.3, 1.6.99.5
   H(+) + NADH(2-) + an oxidized electron acceptor <=> AH2 + NAD(+)  (intracellular)
   Genes: MetaCyc_GH9O_648_MONOMER or MetaCyc_GH9O_649_MONOMER or MetaCyc_GH9O_651_MONOMER or MetaCyc_GH9O_652_MONOMER or MetaCyc_GH9O_653_MONOMER or MetaCyc_GH9O_654_MONOMER or MetaCyc_GH9O_655_MONOMER or MetaCyc_GH9O_656_MONOMER or MetaCyc_GH9O_657_MONOMER or MetaCyc_GH9O_658_MONOMER or MetaCyc_GH9O_659_MONOMER or MetaCyc_GH9O_660_MONOMER

42. AMP,sulfite:acceptor oxidoreductase (adenosine-5'-phosphosulfate-forming) (MNXR56711_i), EC 1.8.99.2
   2 H(+) + AMP + HSO(3)(-) + an oxidized electron acceptor <=> AH2 + adenosine 5'-phosphosulfate  (intracellular)
   Genes: MetaCyc_GH9O_3646_MONOMER

43. hydrogen:(acceptor) oxidoreductase (MNXR57817_i), EC 1.12.1.2, 1.12.2.1, 1.12.99.6
   AH2 <=> an oxidized electron acceptor + H2  (intracellular)
   Genes: MetaCyc_GH9O_1430_MONOMER or MetaCyc_GH9O_1431_MONOMER or MetaCyc_GH9O_3919_MONOMER or MetaCyc_GH9O_3920_MONOMER or MetaCyc_GH9O_3921_MONOMER or MetaCyc_GH9O_3922_MONOMER

44. D-amino-acid:(acceptor) oxidoreductase (deaminating) (MNXR60369_i), EC 1.4.99.1
   H2O + a D-amino acid + an oxidized electron acceptor <=> H(+) + NH4(+) + AH2 + a 2-oxocarboxylate  (intracellular)
   Genes: MetaCyc_GH9O_1414_MONOMER

45. MNXR63289_i
   H(+) + 2-acetyllactate + an oxidized electron acceptor <=> CO(2) + butane-2,3-dione + AH2  (intracellular)

46. MNXR62255_i
   2 H(+) + ascorbate + an oxidized electron acceptor <=> AH2 + Ascorbate radical  (intracellular)

47. donor:hydrogen-peroxide oxidoreductase (MNXR59494_i), EC 1.11.1.16, 1.11.1.21, 1.11.1.7
   2 H2O + an oxidized electron acceptor <=> hydrogen peroxide + AH2  (intracellular)
   Genes: MetaCyc_GH9O_2019_MONOMER

48. ammonia:acceptor oxidoreductase (MNXR56715_i), EC 1.7.99.1
   AH2 + hydroxylamine <=> NH4(+) + H2O + an oxidized electron acceptor  (intracellular)
   Genes: MetaCyc_GH9O_2584_MONOMER

49. MNXR62680_i, EC 1.3.99.-
   AH2 + (2E)-3-[(3aS,4S,5R,7aS)-5-hydroxy-7a-methyl-1-oxo-octahydro-1H-inden-4-yl]prop-2-enoyl-CoA <=> 5-hydroxy-3-[(3aS,4S,5R,7aS)-7a-methyl-1,5-dioxo-octahydro-1H-inden-4-yl]propanoyl-CoA + an oxidized electron acceptor  (intracellular)

50. MNXR22342_i, EC 1.1.1.145
   H(+) + NADPH + 3-[(3aS,4S,7aS)-7a-methyl-1,5-dioxo-octahydro-1H-inden-4-yl]propanoyl-CoA <=> 5-hydroxy-3-[(3aS,4S,5R,7aS)-7a-methyl-1,5-dioxo-octahydro-1H-inden-4-yl]propanoyl-CoA + NADP(+)  (intracellular)

51. MNXR37010_i, EC 1.1.1.200
   H(+) + beta-D-glucose 6-phosphate(2-) + NADPH <=> NADP(+) + D-sorbitol-6-phosphate  (intracellular)
   Genes: MetaCyc_GH9O_3516_MONOMER

52. MNXR3146_i, EC 1.1.1.86
   H(+) + (S)-2-hydroxy-2-ethyl-3-oxobutanoate + NADPH <=> (2R,3R)-2,3-dihydroxy-3-methylpentanoate + NADP(+)  (intracellular)
   Genes: MetaCyc_GH9O_4844_MONOMER

53. L-serine:NADP+ 3-oxidoreductase (MNXR3337_i), EC 1.1.1.276
   2 H(+) + L-3-oxoalaninate + NADPH <=> NADP(+) + L-serine  (intracellular)
   Genes: MetaCyc_GH9O_1795_MONOMER

54. RXN0-7021
   2-dehydro-L-idonate + NADPH + H(+) <=> L-idonate + NADP(+)  (intracellular)
   Genes: MetaCyc_GH9O_4520_MONOMER

55. MNXR6719_i, EC 1.1.1.128, 1.1.1.264
   H(+) + NADPH + 5-dehydro-D-gluconate <=> L-idonate + NADP(+)  (intracellular)
   Genes: MetaCyc_GH9O_5630_MONOMER

56. MNXR21918_i, EC 1.1.1.264, 1.1.1.n8
   H(+) + NADH(2-) + 5-dehydro-D-gluconate <=> L-idonate + NAD(+)  (intracellular)
   Genes: MetaCyc_GH9O_5630_MONOMER

57. MNXR26379_i, EC 1.17.1.4
   2 H(+) + NADH(2-) + urate <=> 9H-xanthine + H2O + NAD(+)  (intracellular)

58. MNXR22917_i, EC 1.8.1.4
   H(+) + NADH(2-) + a [2-oxoglutarate dehydrogenase E2 protein] N6-lipoyl-L-lysine <=> a [2-oxoglutarate dehydrogenase E2 protein] N6-dihydrolipoyl-L-lysine + NAD(+)  (intracellular)
   Genes: MetaCyc_GH9O_191_MONOMER or MetaCyc_GH9O_2794_MONOMER

59. MNXR63852_i, EC 2.3.1.61
   H(+) + a [2-oxoglutarate dehydrogenase E2 protein] N6-dihydrolipoyl-L-lysine + succinyl-CoA <=> CoA + a [2-oxoglutarate dehydrogenase E2 protein] N6-S-succinyldihydrolipoyl-L-lysine  (intracellular)
   Genes: MetaCyc_GH9O_2793_MONOMER or MetaCyc_GH9O_2794_MONOMER

60. MNXR19607_i, EC 1.2.4.2
   2 H(+) + a [2-oxoglutarate dehydrogenase E2 protein] N6-lipoyl-L-lysine + 2-oxoglutarate <=> a [2-oxoglutarate dehydrogenase E2 protein] N6-S-succinyldihydrolipoyl-L-lysine + CO(2)  (intracellular)
   Genes: MetaCyc_GH9O_2794_MONOMER

61. MNXR52040_i, EC 1.1.5.6
   2 H(+) + formate + a menaquinone <=> H(+) + CO(2) + a menaquinol  (intracellular)
   Genes: MetaCyc_GH9O_1727_MONOMER or MetaCyc_GH9O_4987_MONOMER

62. MNXR62553_i, EC 1.7.5.2
   H2O + dinitrogen oxide + a menaquinone <=> 2 nitric oxide + a menaquinol  (intracellular)
   Genes: MetaCyc_GH9O_3524_MONOMER

63. MNXR52426_i, EC 1.7.5.1
   2 H(+) + nitrite + H2O + a menaquinone <=> 2 H(+) + nitrate + a menaquinol  (intracellular)
   Genes: MetaCyc_GH9O_731_MONOMER

64. MNXR63917_i, EC 1.6.5.-
   5 H(+) + NADH(2-) + a menaquinone <=> 4 H(+) + a menaquinol + NAD(+)  (intracellular)
   Genes: MetaCyc_GH9O_650_MONOMER

65. MNXR52433_i, EC 1.7.2.3
   H2O + trimethylamine + a menaquinone <=> H(+) + a menaquinol + trimethylamine N-oxide  (intracellular)
   Genes: MetaCyc_GH9O_4517_MONOMER

66. MNXR63898_i, EC 1.12.99.6
   2 H(+) + H2 + a menaquinone <=> 2 H(+) + a menaquinol  (intracellular)
   Genes: MetaCyc_GH9O_1430_MONOMER or MetaCyc_GH9O_1431_MONOMER or MetaCyc_GH9O_3919_MONOMER or MetaCyc_GH9O_3920_MONOMER or MetaCyc_GH9O_3921_MONOMER or MetaCyc_GH9O_3922_MONOMER

67. MNXR52112_i, EC 1.3.5.4
   succinate(2-) + a menaquinone <=> a menaquinol + fumarate(2-)  (intracellular)
   Genes: MetaCyc_GH9O_5460_MONOMER or MetaCyc_GH9O_5461_MONOMER or MetaCyc_GH9O_5462_MONOMER or MetaCyc_GH9O_5463_MONOMER

68. MNXR52452_i, EC 1.1.5.4
   a menaquinol + oxaloacetate <=> a menaquinone + (S)-malate  (intracellular)

69. MNXR63934_i, EC 1.3.5.3
   protoporphyrinogen(2-) + 3 a menaquinone <=> 3 a menaquinol + Protoporphyrin  (intracellular)
   Genes: MetaCyc_GH9O_4933_MONOMER

70. MNXR37177_i, EC 1.1.5.4
   a quinone + (S)-malate <=> a quinol + oxaloacetate  (intracellular)
   Genes: MetaCyc_GH9O_1730_MONOMER or MetaCyc_GH9O_4175_MONOMER

71. MNXR64180_i, EC 1.1.5.8
   a quinone + shikimate <=> a quinol + 3-Dehydroshikimate  (intracellular)
   Genes: MetaCyc_GH9O_1971_MONOMER

72. quinate:quinone 3-oxidoreductase (MNXR36694_i), EC 1.1.5.8
   a quinone + (-)-quinate <=> a quinol + (-)-3-dehydroquinate  (intracellular)
   Genes: MetaCyc_GH9O_1971_MONOMER

73. citrate oxaloacetate-lyase (forming acetate from the pro-S carboxymethyl group of citrate) (MNXR1171_i), EC 4.1.3.6
   citrate <=> acetate + oxaloacetate  (intracellular)
   Genes: SL1344_0060 or SL1344_0061 or SL1344_0062 or SL1344_0609 or SL1344_0610 or SL1344_0611 or SL1344_3094 or SL1344_0712 or MetaCyc_GH9O_70_MONOMER or MetaCyc_GH9O_2930_MONOMER

74. O3-acetyl-L-serine:thiosulfate 2-amino-2-carboxyethyltransferase (reducing, L-cysteine-forming) (MNXR15807_i), EC 2.5.1.47, 2.5.1.49, 4.2.99.8
   H(+) + thioredoxin + trioxidosulfanidosulfate(1-) + O-acetyl-L-serine zwitterion <=> thioredoxin disulfide + acetate + L-cysteine zwitterion + HSO(3)(-)  (intracellular)
   Genes: SL1344_0452 or SL1344_2393 or SL1344_2403

75. O3-Acetyl-L-serine acetate-lyase (adding hydrogen sulfide) (MNXR15376_i), EC 2.5.1.47
   2 H(+) + acetate + L-selenocysteine zwitterion <=> H(+) + O-acetyl-L-serine zwitterion + hydrogen selenide  (intracellular)
   Genes: MetaCyc_GH9O_512_MONOMER or MetaCyc_GH9O_524_MONOMER or MetaCyc_GH9O_4565_MONOMER

76. MNXR62703_i
   H(+) + NADPH + glutathioselenol(1-) <=> NADP(+) + glutathione + hydrogen selenide  (intracellular)

77. MNXR63158_i, EC 2.5.1.18
   glutathione + 4-hydroxynon-2-enal <=> 4-hydroxy-2-nonenal-glutathione conjugate  (intracellular)
   Genes: MetaCyc_GH9O_3912_MONOMER or MetaCyc_GH9O_4566_MONOMER

78. MNXR63159_i, EC 3.4.19.9
   H2O + 4-hydroxy-2-nonenal-glutathione conjugate <=> L-glutamate + 4-hydroxy-2-nonenal-[Cys-Gly] conjugate  (intracellular)

79. MNXR63160_i, EC 3.4.11.2
   H2O + 4-hydroxy-2-nonenal-[Cys-Gly] conjugate <=> glycine + 4-hydroxy-2-nonenal-[L-Cys] conjugate  (intracellular)

80. MNXR20389_i, EC 1.4.4.2
   glycine + a [glycine-cleavage complex H protein] N6-lipoyl-L-lysine <=> a [glycine-cleavage complex H protein] N6-aminomethyldihydrolipoyl-L-lysine + CO(2)  (intracellular)
   Genes: MetaCyc_GH9O_3794_MONOMER

81. MNXR20390_i, EC 2.1.2.10
   a [glycine-cleavage complex H protein] N6-aminomethyldihydrolipoyl-L-lysine + (6S)-5,6,7,8-tetrahydrofolate <=> a [glycine-cleavage complex H protein] N6-dihydrolipoyl-L-lysine + NH4(+) + (6R)-5,10-methylenetetrahydrofolate  (intracellular)
   Genes: MetaCyc_GH9O_3794_MONOMER

82. MNXR23378_i, EC 1.8.1.4
   H(+) + NADH(2-) + a [glycine-cleavage complex H protein] N6-lipoyl-L-lysine <=> a [glycine-cleavage complex H protein] N6-dihydrolipoyl-L-lysine + NAD(+)  (intracellular)
   Genes: MetaCyc_GH9O_191_MONOMER or MetaCyc_GH9O_3794_MONOMER

83. MNXR61625_i
   CoA + 2-oxoglutarate + NAD(+) <=> NADH(2-) + CO(2) + succinyl-CoA  (intracellular)
   Genes: MetaCyc_GH9O_2794_MONOMER

84. MNXR64187_i, EC 6.2.1.5
   ADP + phosphate + succinyl-CoA <=> CoA + succinate(2-) + ATP  (intracellular)
   Genes: MetaCyc_GH9O_2790_MONOMER or MetaCyc_GH9O_2791_MONOMER

85. R02508 (MNXR15065_i), EC 2.5.1.48
   H(+) + succinate(2-) + cystathionine <=> L-cysteine zwitterion + O-succinyl-L-homoserinate(1-)  (intracellular)
   Genes: SL1344_4049

86. MNXR21031_i
   (5-hydroxyindol-3-yl)acetaldehyde + L-cysteine zwitterion <=> 5-hydroxyindole thiazolidine carboxylate + H2O  (intracellular)

87. MNXR49832_i, EC 2.8.1.7
   L-cysteine zwitterion + a [ThiI sulfur-carrier protein]-L-cysteine <=> a [ThiI sulfur-carrier protein]-S-sulfanylcysteine + L-alanine zwitterion  (intracellular)
   Genes: MetaCyc_GH9O_388_MONOMER or MetaCyc_GH9O_1953_MONOMER or MetaCyc_GH9O_1955_MONOMER

88. MNXR24016_i
   a ThiI sulfur-carrier protein + AMP + a thiocarboxy-adenylated-[ThiS-Protein] <=> a [ThiI sulfur-carrier protein]-S-sulfanylcysteine + a carboxy-adenylated-[ThiS sulfur-carrier protein]  (intracellular)

89. MNXR22265_i
   AMP + an L-cysteine desulfurase + a thiocarboxy-adenylated-[ThiS-Protein] <=> an [L-cysteine desulfurase]-S-sulfanyl-L-cysteine + a carboxy-adenylated-[ThiS sulfur-carrier protein]  (intracellular)

90. MNXR22178_i, EC 2.8.1.11
   a carboxy-adenylated small subunit of molybdopterin synthase + an [L-cysteine desulfurase]-S-sulfanyl-L-cysteine <=> a thiocarboxylated small subunit of molybdopterin synthase + AMP + an L-cysteine desulfurase  (intracellular)

91. MNXR63500_i, EC 2.8.1.12
   2 a small subunit of molybdopterin synthase + molybdopterin(3-) <=> 2 a thiocarboxylated small subunit of molybdopterin synthase + precursor Z + H2O  (intracellular)
   Genes: MetaCyc_GH9O_2708_MONOMER

92. MNXR9544_i, EC 4.1.99.18
   diphosphate(3-) + precursor Z <=> GTP  (intracellular)
   Genes: MetaCyc_GH9O_2711_MONOMER

93. MNXR49618_i
   an L-cysteine desulfurase + S-sulfanyl-[acceptor] <=> an [L-cysteine desulfurase]-S-sulfanyl-L-cysteine + a sulfur acceptor  (intracellular)
   Genes: MetaCyc_GH9O_388_MONOMER or MetaCyc_GH9O_1953_MONOMER or MetaCyc_GH9O_1955_MONOMER

94. MNXR24160_i, EC 2.8.1.7
   L-cysteine zwitterion + an L-cysteine desulfurase <=> L-alanine zwitterion + an [L-cysteine desulfurase]-S-sulfanyl-L-cysteine  (intracellular)
   Genes: MetaCyc_GH9O_388_MONOMER or MetaCyc_GH9O_1953_MONOMER or MetaCyc_GH9O_1955_MONOMER

95. MNXR37414_i, EC 2.3.1.47
   H(+) + a pimelyl-[acp] + L-alanine zwitterion <=> 8-amino-7-oxononanoic acid zwitterion + CO(2) + holo-[acyl-carrier protein]  (intracellular)
   Genes: MetaCyc_GH9O_2721_MONOMER

96. MNXR36937_i, EC 3.1.2.15, 3.4.19.12
   a ubiquitin C-terminal thioester + H2O <=> a ubiquitin + holo-[acyl-carrier protein]  (intracellular)
   Genes: MetaCyc_GH9O_694_MONOMER

97. MNXR36837_i, EC 2.3.1.41
   CO(2) + a 3-oxoacyl-[acp] + holo-[acyl-carrier protein] <=> a 2,3,4-saturated fatty acyl-[acp] + a malonyl-[acp]  (intracellular)
   Genes: MetaCyc_GH9O_590_MONOMER or MetaCyc_GH9O_2323_MONOMER or MetaCyc_GH9O_2327_MONOMER

98. MNXR20330_i, EC 1.3.1.9
   H(+) + NADH(2-) + a trans-2-enoyl-[acyl-carrier protein] <=> a 2,3,4-saturated fatty acyl-[acp] + NAD(+)  (intracellular)

99. MNXR20331_i, EC 1.3.1.10
   H(+) + a trans-2-enoyl-[acyl-carrier protein] + NADPH <=> NADP(+) + a 2,3,4-saturated fatty acyl-[acp]  (intracellular)

100. MNXR63930_i, EC 6.2.1.20
   ATP + fatty acid anion + holo-[acyl-carrier protein] <=> diphosphate(3-) + AMP + a 2,3,4-saturated fatty acyl-[acp]  (intracellular)
   Genes: MetaCyc_GH9O_3736_MONOMER

101. MNXR63860_i, EC 2.7.7.77
   H(+) + MoO2-molybdopterin cofactor + GTP <=> diphosphate(3-) + Mo(VI)-molybdopterin guanine dinucleotide  (intracellular)
   Genes: MetaCyc_GH9O_4942_MONOMER

102. MNXR24114_i, EC 2.7.7.63
   H(+) + an apo glycine-cleavage complex H protein + lipoate + ATP <=> diphosphate(3-) + AMP + a [glycine-cleavage complex H protein] N6-lipoyl-L-lysine  (intracellular)
   Genes: MetaCyc_GH9O_5743_MONOMER

103. MNXR62758_i, EC 2.7.7.63
   AMP + a [glycine-cleavage complex H protein] N6-lipoyl-L-lysine <=> an apo glycine-cleavage complex H protein + lipoyl-AMP(1-)  (intracellular)
   Genes: MetaCyc_GH9O_5743_MONOMER

104. MNXR63595_i, EC 2.7.7.63
   AMP + a [lipoyl-carrier protein] N6-lipoyl-L-lysine <=> lipoyl-AMP(1-) + lipoylprotein  (intracellular)
   Genes: MetaCyc_GH9O_5743_MONOMER

105. MNXR62751_i, EC 3.5.1.-
   H2O + a [lipoyl-carrier protein] N6-lipoyl-L-lysine <=> lipoate + lipoylprotein  (intracellular)

106. MNXR22786_i
   H(+) + ribose-1-arsenate + dihydrolipoate <=> lipoate + aldehydo-D-ribose + arsenite(1-)  (intracellular)
   Genes: MetaCyc_GH9O_5408_MONOMER

107. MNXR5507_i, EC 3.2.2.-
   H2O + cytidine <=> aldehydo-D-ribose + cytosine  (intracellular)

108. MNXR6175_i, EC 3.2.2.3
   H2O + uridine <=> uracil + aldehydo-D-ribose  (intracellular)
   Genes: MetaCyc_GH9O_2882_MONOMER

109. MNXR62118_i, EC 2.7.1.15
   H(+) + ADP + D-ribose 5-phosphate <=> aldehydo-D-ribose + ATP  (intracellular)
   Genes: MetaCyc_GH9O_4819_MONOMER

110. MNXR24172_i, EC 3.2.2.1
   H2O + guanosine <=> aldehydo-D-ribose + guanine  (intracellular)

111. MNXR20082_i, EC 3.2.2.7
   H2O + adenosine <=> adenine + aldehydo-D-ribose  (intracellular)
   Genes: MetaCyc_GH9O_61_MONOMER

112. MNXR24255_i
   beta-D-ribose <=> aldehydo-D-ribose  (intracellular)

113. MNXR21687_i, EC 2.4.2.1
   5'-deoxy-5'-fluoroadenosine + phosphate <=> 5-fluoro-5-deoxy-D-ribose-1-phosphate + adenine  (intracellular)
   Genes: MetaCyc_GH9O_532_MONOMER or MetaCyc_GH9O_5740_MONOMER

114. MNXR21688_i, EC 5.3.1.-
   5-fluoro-5-deoxy-D-ribose-1-phosphate <=> 5-fluoro-5-deoxy-d-ribulose-1-phosphate  (intracellular)

115. MNXR21689_i
   fluoroacetaldehyde + glycerone phosphate <=> 5-fluoro-5-deoxy-d-ribulose-1-phosphate  (intracellular)

116. MNXR21667_i, EC 2.4.2.1
   5'-chloro-5'-deoxyadenosine + phosphate <=> 5-chloro-5-deoxyribose 1-phosphate + adenine  (intracellular)
   Genes: MetaCyc_GH9O_532_MONOMER or MetaCyc_GH9O_5740_MONOMER

117. MNXR24120_i, EC 2.4.99.17
   2 H(+) + an epoxyqueuosine34 in tRNA + adenine + L-methionine zwitterion <=> a 7-aminomethyl-7-deazaguanosine34 in tRNA + S-adenosyl-L-methionine  (intracellular)
   Genes: MetaCyc_GH9O_3176_MONOMER

118. MNXR63854_i, EC 2.4.2.29
   7-ammoniomethyl-7-deazaguanine + a guanine34 in tRNA <=> a 7-aminomethyl-7-deazaguanosine34 in tRNA + guanine  (intracellular)
   Genes: MetaCyc_GH9O_3174_MONOMER

119. MNXR49860_i, EC 2.8.1.-
   H(+) + S-adenosyl-L-homocysteine + 5'-deoxyadenosine + L-methionine zwitterion + an unsulfurated sulfur acceptor + 2-methylthio-N-6-isopentyl adenosine-37 tRNA <=> 2 S-adenosyl-L-methionine + N-6-isopentyl adenosine-37 tRNA + S-sulfanyl-[acceptor]  (intracellular)
   Genes: MetaCyc_GH9O_2869_MONOMER

120. MNXR49040_i, EC 2.8.1.6
   H(+) + biotin + 2 5'-deoxyadenosine + 2 L-methionine zwitterion + an unsulfurated sulfur acceptor <=> dethiobiotin(1-) + 2 S-adenosyl-L-methionine + S-sulfanyl-[acceptor]  (intracellular)
   Genes: MetaCyc_GH9O_2722_MONOMER

121. MNXR62633_i, EC 2.8.1.7
   H(+) + L-cysteine zwitterion + a sulfur acceptor <=> L-alanine zwitterion + S-sulfanyl-[acceptor]  (intracellular)
   Genes: MetaCyc_GH9O_388_MONOMER or MetaCyc_GH9O_1953_MONOMER or MetaCyc_GH9O_1955_MONOMER

122. MNXR24150_i, EC 4.4.1.-
   H2O + 3-sulfino-L-alanine <=> L-alanine zwitterion + HSO(3)(-)  (intracellular)
   Genes: MetaCyc_GH9O_3705_MONOMER

123. MNXR63944_i, EC 2.8.1.-
   H(+) + thioredoxin disulfide + HSO(3)(-) + hydrogen sulfide <=> thioredoxin + trioxidosulfanidosulfate(1-)  (intracellular)
   Genes: MetaCyc_GH9O_4369_MONOMER

124. 2'-Deoxyribonucleoside diphosphate:oxidized-thioredoxin 2'-oxidoreductase (MNXR7457_i), EC 1.17.4.1
   thioredoxin + ribonucleoside diphosphate <=> thioredoxin disulfide + H2O + 2'-deoxyribonucleoside diphosphate  (intracellular)
   Genes: MetaCyc_GH9O_705_MONOMER or MetaCyc_GH9O_706_MONOMER or MetaCyc_GH9O_3479_MONOMER or MetaCyc_GH9O_3480_MONOMER

125. MNXR63926_i, EC 1.11.1.15
   thioredoxin + alkyl hydroperoxide <=> thioredoxin disulfide + H2O + a primary alcohol  (intracellular)
   Genes: MetaCyc_GH9O_456_MONOMER or MetaCyc_GH9O_1574_MONOMER

126. Glycerophosphodiester glycerophosphohydrolase (MNXR59196_i), EC 3.1.4.46
   H2O + glycerol 1-phosphodiester <=> H(+) + sn-glycerol 3-phosphate(2-) + a primary alcohol  (intracellular)
   Genes: MetaCyc_GH9O_701_MONOMER or MetaCyc_GH9O_4404_MONOMER

127. alcohol:azurin oxidoreductase (MNXR37389_i), EC 1.1.9.1
   a primary alcohol + an oxidized azurin <=> aldehyde + a reduced azurin  (intracellular)
   Genes: MetaCyc_GH9O_1491_MONOMER or MetaCyc_GH9O_1728_MONOMER or MetaCyc_GH9O_2684_MONOMER

128. MNXR37386_i, EC 1.1.2.7
   2 an oxidized cytochrome cL + a primary alcohol <=> 2 a reduced cytochrome cL + aldehyde  (intracellular)
   Genes: MetaCyc_GH9O_1491_MONOMER or MetaCyc_GH9O_1728_MONOMER or MetaCyc_GH9O_2684_MONOMER

129. MNXR37387_i, EC 1.1.2.8
   a primary alcohol + 2 an oxidized cytochrome c550 <=> aldehyde + 2 a reduced cytochrome c550  (intracellular)
   Genes: MetaCyc_GH9O_1491_MONOMER or MetaCyc_GH9O_1728_MONOMER or MetaCyc_GH9O_2684_MONOMER

130. primary_alcohol:NADP+ oxidoreductase (MNXR14636_i), EC 1.1.1.2, 1.1.1.71
   H(+) + aldehyde + NADPH <=> NADP(+) + a primary alcohol  (intracellular)
   Genes: MetaCyc_GH9O_1491_MONOMER or MetaCyc_GH9O_1728_MONOMER or MetaCyc_GH9O_2684_MONOMER

131. phosphate-monoester phosphohydrolase (MNXR56440_i), EC 3.1.3.1, 3.1.3.2
   a primary alcohol + phosphate <=> phosphate monoester (0) + H2O  (intracellular)
   Genes: MetaCyc_GH9O_5223_MONOMER

132. MNXR61891_i, EC 3.2.1.31
   acceptor beta-D-glucuronoside + H2O <=> a primary alcohol + D-glucuronate  (intracellular)

133. Acetic-ester acetylhydrolase (MNXR59172_i), EC 3.1.1.6
   H2O + acetyl ester <=> H(+) + acetate + a primary alcohol  (intracellular)
   Genes: MetaCyc_GH9O_3071_MONOMER

134. MNXR62107_i, EC 1.8.1.-
   H2O + NAD(+) + a primary alcohol <=> H(+) + NADH(2-) + alkyl hydroperoxide  (intracellular)
   Genes: MetaCyc_GH9O_2947_MONOMER

135. MNXR62092_i
   H(+) + NADH(2-) + 3-oxo-3-phenylpropionyl-CoA <=> 3-hydroxy-3-phenylpropionyl-CoA + NAD(+)  (intracellular)

136. MNXR22491_i
   H2O + (E)-cinnamoyl-CoA(4-) <=> 3-hydroxy-3-phenylpropionyl-CoA  (intracellular)

137. MNXR63197_i
   H(+) + 3-oxo-3-phenylpropionyl-CoA + NADPH <=> 3-hydroxy-3-phenylpropionyl-CoA + NADP(+)  (intracellular)